Geraniol degradation in Ligilactobacillus salivarius
Subsystem of Lactobacillus salivarius strain KLW003 (Tjmoutinho/Lactobacillus), a genome-scale metabolic model of Ligilactobacillus salivarius. It holds 5 reactions and 3 genes.
The model file names no subsystems; reactions are grouped by the subsystem or pathway that their identifiers have in BiGG, VMH, KEGG or MetaCyc, so a group may be only a fragment of its pathway.

1. rxn07875 (rxn07875_c), EC 1.2.1.-, 1.2.1.86
   H2O + NAD + Geranial <=> NADH + 2 H+ + Geranic acid  (cytosol)
   Genes: 1624__SBML_DOT^SBML_DOT__peg_._1466

2. 3-hydroxy-3-(4-methylpent-3-en-1-yl)glutaryl-CoA acetate-lyase (7-methyl-3-oxooct-6-enoyl-CoA-forming) (rxn07879_c), EC 4.1.3.26, 4.1.3.4
   3-Hydroxy-3-(4-methylpent-3-en-1-yl)glutaryl-CoA <=> Acetate + 7-Methyl-3-oxo-6-octenoyl-CoA  (cytosol)
   Genes: 1624__SBML_DOT^SBML_DOT__peg_._369

3. rxn07876 (rxn07876_c), EC 1.2.1.-
   H2O + NAD + (R)-(+)-Citronellal <=> NADH + 2 H+ + Citronellate  (cytosol)
   Genes: 1624__SBML_DOT^SBML_DOT__peg_._1466

4. rxn07885 (rxn07885_c), EC 1.2.1.-
   H2O + NAD + (S)-(-)-Citronellal <=> NADH + 2 H+ + Citronellate  (cytosol)
   Genes: 1624__SBML_DOT^SBML_DOT__peg_._1466

5. 3-hydroxy-5-methylhex-4-enoyl-CoA:NAD+ oxidoreductase (rxn07883_c), EC 1.1.1.35
   NAD + 3-Hydroxy-5-methylhex-4-enoyl-CoA <=> NADH + H+ + 5-Methyl-3-oxo-4-hexenoyl-CoA  (cytosol)
   Genes: 1624__SBML_DOT^SBML_DOT__peg_._1497